A KEGG organism pathway
Organism: Mesomycoplasma hyorhinis MCLD (Prokaryotes > Bacteria > Mycoplasmatota > Mesomycoplasma)
Projected from a reference pathway through KEGG orthologs, so not all of it need apply to this organism.

[Reactions]
  Pyruvate => Acetyl-CoA. Pyruvate + CoA + NAD+ <=> Acetyl-CoA + CO2 + NADH + H+ (R00209, EC 1.2.1.104). Catalysed by pyruvate dehydrogenase E1 component subunit alpha: SRH_03255; pyruvate dehydrogenase E1 component subunit beta: SRH_03260; pyruvate dehydrogenase E2 component (dihydrolipoyllysine-residue acetyltransferase): SRH_03265.

The pathway described above: 2-Oxocarboxylic acid metabolism - Mesomycoplasma hyorhinis MCLD
KEGG pathway mhm01210
Class: Pathway map
